DNA replication - Chlamydia psittaci NJ1
KEGG pathway cpsn03030
Organism: Chlamydia psittaci NJ1 (Prokaryotes > Bacteria > Chlamydiota > Chlamydia)
Derived from the reference map by orthology, which does not show that the pathway is active here.
Class: Genetic Information Processing > Replication and repair

[Genes]
  B712_0098: exonuclease, DNA polymerase III, epsilon subunit family domain protein [K02342; EC 2.7.7.7]
  B712_0416: exonuclease, DNA polymerase III, epsilon subunit family domain protein [K02342; EC 2.7.7.7]
  dnaE (B712_0085): DNA polymerase III, alpha subunit [K02337; EC 2.7.7.7]
  dnaX_1 (B712_0555): DNA polymerase III subunit gamma/tau [K02343; EC 2.7.7.7]
  dnaX (B712_0365): DNA polymerase III, subunits gamma and tau [K02343; EC 2.7.7.7]
  B712_0451: DNA polymerase III, delta subunit [K02340; EC 2.7.7.7]
  dnaN (B712_0489): DNA polymerase III, beta subunit [K02338; EC 2.7.7.7]
  dnaB (B712_0139): replicative DNA helicase [K02314; EC 5.6.2.3]
  B712_p0003: dnaB-like helicase N terminal domain protein [K02314; EC 5.6.2.3]
  dnaG (B712_0889): DNA primase [K02316; EC 2.7.7.101]
  ssb (B712_0447): single-strand binding family protein [K03111]
  B712_0701: ribonuclease HII family protein [K03470; EC 3.1.26.4]
  rnhC (B712_0326): ribonuclease HIII [K03471; EC 3.1.26.4]
  ligA (B712_0663): DNA ligase, NAD-dependent [K01972; EC 6.5.1.2]
